Riboflavin metabolism in an organism or community that the file does not name
Subsystem of SRR9219822.asm1 (Gibbons-Lab/2021_microbiome_course_data), a genome-scale metabolic model of an organism or community that the file does not name. It holds 3 reactions and 7 genes.
The model file names no subsystems; reactions are grouped by the subsystem or pathway that their identifiers have in BiGG, VMH, KEGG or MetaCyc, so a group may be only a fragment of its pathway.

reaction | equation | compartment | EC | gene rule | PMID
Acid phosphatase (FMN) | FMN C17H19N4O9P + H2O -> Phosphate + Riboflavin C17H20N4O6 | cytosol | 3.1.3.102, 3.1.3.2 | k141_253_15 or k141_308_33 or k141_81_90 or k141_84_46 | -
GTP cyclohydrolase II | GTP + 3 H2O -> 2 5 Diamino 6 hydroxy 4 5 phosphoribosylamino pyrimidine + Formate + 2 H+ + Diphosphate | cytosol | - | k141_207_13 or k141_77_32 | -
Diaminohydroxyphosphoribosylaminopyrimidine deaminase | 2 5 Diamino 6 hydroxy 4 5 phosphoribosylamino pyrimidine + H2O + H+ -> 5-Amino-6-(5'-phosphoribosylamino)uracil + Ammonium | cytosol | - | k141_40_33 | -

Genes: k141_253_15, k141_308_33, k141_81_90, k141_84_46, k141_40_33, k141_207_13, k141_77_32